One subsystem of 1359162.3 (emmamglass/Bacterial_Pathogens_GENRE_Database), a genome-scale metabolic model of Anaplasma phagocytophilum str. Webster: 4 reactions and 4 genes.
The model file names no subsystems; reactions are grouped by the subsystem or pathway that their identifiers have in BiGG, VMH, KEGG or MetaCyc, so a group may be only a fragment of its pathway.
Gene identifiers with a prefix, such as apd:YYY_00755, appear to be sequence matches in KEGG and can belong to other species.

- H4MPT + L-Serine <-> 5,10-Methylenetetrahydromethanopterin + H2O + Glycine in the cytosol. 5,10-methylenetetrahydromethanopterin:glycine hydroxymethyltransferase (EC 2.1.2.-, 2.1.2.1), encoded by apd:YYY_00755.
- Glycerone-phosphate + Glyceraldehyde3-phosphate <-> D-fructose-1,6-bisphosphate in the cytosol. Fructose-Bisphosphate Aldolase, Putative (EC 4.1.2.13), encoded by aph:APH_1258.
- H2O + D-fructose-1,6-bisphosphate <-> Phosphate + D-fructose-6-phosphate in the cytosol. Fructose-1,6-Bisphosphatase, Putative / D-Fructose-1,6-Bisphosphate 1-Phosphohydrolase, Putative / Fbpase, Putative (EC 3.1.3.11), encoded by aph:APH_0222.
- NADP + Formate -> NADPH + CO2 in the cytosol. Formate dehydrogenase (NADP+) (EC 1.17.1.10, 1.2.1.43), encoded by geb:GM18_3695.

Subsystem: Methane metabolism